Model Exported from COBRA Toolbox (hongzhonglu/yeast_GEM_multi_omics_analysis): Beta-alanine metabolism
Organism: Saccharomyces cerevisiae S288C
4 reactions and 3 genes.

reaction | equation | compartment | EC | gene rule | PMID
aldehyde dehydrogenase (3-aminopropanal, NAD) | 3-aminopropanal + H2O + NAD → beta-alanine + 2 H+ + NADH | cytoplasm | - | HFD1 [YMR110C] or ALD3 [YMR169C] or ALD2 [YMR170C] | -
beta-alanine:2-oxoglutarate aminotransferase | 2-oxoglutarate + beta-alanine ⇌ L-glutamate + 3-oxopropanoate | cytoplasm | - | - | -
3-Oxopropanoate:NAD+ oxidoreductase (decarboxylating, CoA-acetylating) | CoA + NAD + 3-oxopropanoate → acetyl-CoA + CO2 + NADH | cytoplasm | - | - | -
3-Oxopropanoate:NADP+ oxidoreductase (decarboxylating, CoA-acetylating) | CoA + NADP(+) + 3-oxopropanoate → acetyl-CoA + CO2 + NADPH | cytoplasm | - | - | -